P. pastoris model iMT1026 v3 (27410/group-assignment-2021-group-8-malonic-acid-in-k-phaffii): Other Amino Acid Metabolism
Organism: Komagataella phaffii GS115
24 reactions and 31 genes.

reaction | equation | compartment | EC | gene rule | PMID
4-acetamidobutyrate deacetylase | H2O + 4-Acetamidobutanoate -> Acetate + 4-Aminobutanoate | cytosol | 3.5.1.63 | - | -
N-acetylputrescine: oxygen oxireductase (deaminating) | H2O + Oxygen + N-Acetylputrescine -> Ammonium + H2O2 + N4-Acetylaminobutanal | cytosol | 1.4.3.4 | - | -
lactaldehyde dehydrogenase | H2O + NAD+ + L-Lactaldehyde -> 2 H+ + NADH + L-Lactate | cytosol | 1.2.1.21 | - | -
nitrilase | 2 H2O + alpha-Aminopropiononitrile -> Ammonium + L-Alanine | cytosol | 3.5.5.1 | PAS_chr2-1_0037 or PAS_chr2-2_0070 or PAS_chr3_0743 | -
g-glutamyltransferase | Reduced glutathione + L-Alanine -> Cys-Gly + 5-L-Glutamyl-L-alanine | cytosol | 2.3.2.2 | PAS_chr3_0561 | -
alanyl aminopeptidase (cys-gly) | H2O + Cys-Gly -> Glycine + L-Cysteine | cytosol | 3.4.11.1 | PAS_chr3_0388 or PAS_chr2-1_0667 or PAS_chr2-2_0159 or PAS_chr1-1_0111 or PAS_chr1-4_0468 or PAS_chr2-1_0652 or PAS_chr2-2_0380 | -
gamma-glutamylcyclotransferase | gamma-L-Glutamyl-L-cysteine <-> 5-Oxoproline + L-Cysteine | cytosol | 2.3.2.4 | - | -
5-Oxoproline amidohydrolase (ATP-hydrolysing) (ir) | 2 H2O + ATP + 5-Oxoproline -> H+ + Phosphate + L-Glutamate + ADP | cytosol | 3.5.2.9 | PAS_chr2-2_0423 | -
gamma-glutamylcysteine synthetase | L-Glutamate + ATP + L-Cysteine -> H+ + Phosphate + ADP + gamma-L-Glutamyl-L-cysteine | cytosol | 6.3.2.2 | PAS_chr1-1_0184 | -
glutathione synthetase | ATP + Glycine + gamma-L-Glutamyl-L-cysteine -> H+ + Phosphate + ADP + Reduced glutathione | cytosol | 6.3.2.3 | PAS_chr1-4_0496 | -
glutathione peridoxase | 2 Reduced glutathione + H2O2 <-> 2 H2O + Oxidized glutathione | cytosol | 1.11.1.9 | PAS_chr2-2_0382 or PAS_chr4_0840 | -
glutathione oxidoreductase | H+ + NADPH + Oxidized glutathione -> NADP + 2 Reduced glutathione | cytosol | 1.8.1.7 | PAS_chr2-1_0060 or PAS_chr4_0840 or PAS_chr3_1011 | -
glutathione hydralase (periplasmic) | H2O + Reduced glutathione -> L-Glutamate + Cys-Gly | cytosol | 2.3.2.2 | PAS_chr3_0561 | -
nitrilase | 2 H2O + gamma-Amino-gamma-cyanobutanoate -> Ammonium + L-Glutamate | cytosol | 3.5.5.1 | PAS_chr2-1_0037 or PAS_chr2-2_0070 or PAS_chr3_0743 | -
aspartate 1-decarboxylase | H+ + L-Aspartate -> CO2 + beta-Alanine | cytosol | 4.1.1.11 | - | -
beta-alanine:2-oxoglutarate aminotransferase | 2-Oxoglutarate + beta-Alanine -> L-Glutamate + 3-Oxopropanoate | cytosol | 2.6.1.19 | PAS_chr2-1_0107 or PAS_chr4_0677 | -
methylmalonate-semialdehyde dehydrogenase (malonic semialdehyde) | NAD+ + CoA + 3-Oxopropanoate -> CO2 + NADH + Acetyl-CoA | cytosol | 1.2.1.18 | - | -
Peptide alpha-N-acetyltransferase | Acetyl-CoA + Peptide -> CoA + Nalpha-Acetylpeptide | cytosol | 2.3.1.88 | PAS_chr2-2_0278 or PAS_chr1-1_0373 | -
Spermidine:(acceptor) oxidoreductase | H2O + Oxygen + Spermidine -> H2O2 + 4-Aminobutanal + 1,3-Diaminopropane | cytosol | 1.5.99.6 | - | -
primary-amine oxidase | H2O + Oxygen + 1,3-Diaminopropane -> Ammonium + H2O2 + 3-Aminopropanal | cytosol | 1.4.3.21, 1.4.3.22 | PAS_chr2-1_0307 or PAS_chr4_0621 or PAS_chr1-4_0441 | -
(5-L-glutamyl)-peptide:amino-acid 5-glutamyltransferase | (5-L-Glutamyl)-peptide + Amino acid <-> Peptide + 5-L-Glutamyl amino acid | cytosol | 2.3.2.2 | PAS_chr3_0561 | -
S-adenosylmethioninamine:cadaverine 3-aminopropyltransferase | S-Adenosylmethioninamine + Cadaverine -> H+ + 5-Methylthioadenosine + Aminopropylcadaverine | cytosol | 2.5.1.16 | PAS_chr2-1_0885 | -
Aminobutyraldehyde dehydrogenase, mitochondrial | H2O + NAD+ + 4-Aminobutanal -> 2 H+ + NADH + 4-Aminobutanoate | mitochondria | 1.2.1.3 | PAS_chr2-1_0506 or PAS_chr3_0987 or PAS_chr4_0043 or PAS_chr4_0470 | -
glycylpeptide N-tetradecanoyltransferase | Tetradecanoyl-CoA + Glycylpeptide -> H+ + CoA + N-Tetradecanoylglycylpeptide | cytosol | 2.3.1.97 | PAS_chr3_1025 | -

Genes: PAS_chr2-2_0382, PAS_chr4_0840, PAS_chr3_0561, PAS_chr2-1_0037, PAS_chr2-2_0070, PAS_chr3_0743, PAS_chr2-2_0278, PAS_chr1-1_0373, PAS_chr3_0388, PAS_chr2-1_0667, PAS_chr2-2_0159, PAS_chr1-1_0111, PAS_chr1-4_0468, PAS_chr2-1_0652, PAS_chr2-2_0380, PAS_chr2-1_0107, PAS_chr4_0677, PAS_chr2-2_0423, PAS_chr2-1_0307, PAS_chr4_0621, PAS_chr1-4_0441, PAS_chr2-1_0885, PAS_chr2-1_0506, PAS_chr3_0987, PAS_chr4_0043, PAS_chr4_0470, PAS_chr3_1025, PAS_chr1-1_0184, PAS_chr2-1_0060, PAS_chr3_1011, PAS_chr1-4_0496